Degradation of aromatic compounds - Leuconostoc koreense
KEGG pathway lkn01220
Organism: Leuconostoc koreense (Prokaryotes > Bacteria > Bacilli > Leuconostoc)
Derived from the reference map by orthology, which does not show that the pathway is active here.
Only part of this genome's gene assignments is listed here.
Class: Pathway map

Microorganisms are known to be capable of degrading diverse chemical substances including man-made chemicals in the environment that are mostly aromatic compounds. This diagram illustrates combination patterns of reaction modules for biodegradation of aromatic compounds, consisting of three main types of ring dihydroxylation modules, followed by meta- or ortho-cleavage modules, together with an optional preprocessing module for converting methyl group to carboxyl group on the aromatic ring.

Reactions:
* Acetaldehyde => Acetyl-CoA. Acetaldehyde + CoA + NAD+ <=> Acetyl-CoA + NADH + H+ (R00228, EC 1.2.1.10). Catalysed by acetaldehyde dehydrogenase / alcohol dehydrogenase: adhE (FGL74_05190).
* 1-Hydroxymethylnaphthalene => 1-Naphthaldehyde. 1-Hydroxymethylnaphthalene + NAD+ <=> 1-Naphthaldehyde + NADH + H+ (R06917, EC 1.1.1.1). Catalysed by acetaldehyde dehydrogenase / alcohol dehydrogenase: adhE; alcohol dehydrogenase, propanol-preferring: adhP (FGL74_04025).
* (2-Naphthyl)methanol => 2-Naphthaldehyde. (2-Naphthyl)methanol + NAD+ <=> 2-Naphthaldehyde + NADH + H+ (R06927, EC 1.1.1.1). Catalysed by acetaldehyde dehydrogenase / alcohol dehydrogenase: adhE; alcohol dehydrogenase, propanol-preferring: adhP.
